Butanoate metabolism in Solobacterium moorei (metagenomic species pangenome msp_1156)
Subsystem of Gut microbiome atlas model msp_1156, a genome-scale metabolic model of Solobacterium moorei (metagenomic species pangenome msp_1156). It holds 5 reactions.
The model file names no subsystems; reactions are grouped by the subsystem or pathway that their identifiers have in BiGG, VMH, KEGG or MetaCyc, so a group may be only a fragment of its pathway.

reaction | equation | compartment | EC | gene rule | PMID
rxn00869: butyraldehyde:NAD+ oxidoreductase (CoA-acetylating) | NAD + CoA + Butanal -> NADH + H+ + Butyryl-CoA | cytosol | 1.2.1.10, 1.2.1.57 | - | -
rxn02527 | NADH + H+ + Butanal -> NAD + n-Butanol | cytosol | 1.1.1.- | - | -
rxn02528 | NADPH + H+ + Butanal <-> NADP + n-Butanol | cytosol | 1.1.1.- | - | -
rxn02768 | H2O + Glutaconyl-1-CoA <-> 2-Hydroxyglutaryl-CoA | cytosol | 4.2.1.- | - | -
rxn02810: (E)-Glutaconate CoA-transferase | Acetyl-CoA + 2-Hydroxyglutarate <-> Acetate + 2-Hydroxyglutaryl-CoA | cytosol | 2.8.3.12 | - | -